Reactions with no subsystem in Escherichia coli O8 (strain IAI1) (part 2 of 7)
Subsystem of Path2Models BMID000000140518, a genome-scale metabolic model of Escherichia coli O8 (strain IAI1). It holds 967 reactions and 747 genes.

141. MNXR64012_i, EC 1.1.1.100
   H(+) + a cis-delta19-3-oxo-C38:1-[acp] + NADPH <=> a cis-delta19-3-hydroxyC38:1-[acp] + NADP(+)  (intracellular)

142. MNXR22342_i, EC 1.1.1.145
   H(+) + NADPH + 3-[(3aS,4S,7aS)-7a-methyl-1,5-dioxo-octahydro-1H-inden-4-yl]propanoyl-CoA <=> 5-hydroxy-3-[(3aS,4S,5R,7aS)-7a-methyl-1,5-dioxo-octahydro-1H-inden-4-yl]propanoyl-CoA + NADP(+)  (intracellular)

143. MNXR62680_i, EC 1.3.99.-
   AH2 + (2E)-3-[(3aS,4S,5R,7aS)-5-hydroxy-7a-methyl-1-oxo-octahydro-1H-inden-4-yl]prop-2-enoyl-CoA <=> 5-hydroxy-3-[(3aS,4S,5R,7aS)-7a-methyl-1,5-dioxo-octahydro-1H-inden-4-yl]propanoyl-CoA + an oxidized electron acceptor  (intracellular)

144. succinate:acceptor oxidoreductase (MNXR56677_i), EC 1.3.99.1
   AH2 + fumarate(2-) <=> succinate(2-) + an oxidized electron acceptor  (intracellular)
   Genes: ECIAI1_0695 or ECIAI1_0696 or ECIAI1_0697 or ECIAI1_0698 or ECIAI1_4388 or ECIAI1_4389 or ECIAI1_4390 or ECIAI1_4391 or MetaCyc_GJ84_4393_MONOMER or MetaCyc_GJ84_4394_MONOMER or MetaCyc_GJ84_701_MONOMER or MetaCyc_GJ84_702_MONOMER or MetaCyc_GJ84_4395_MONOMER or MetaCyc_GJ84_4396_MONOMER

145. MNXR63946_i
   H(+) + H2O + (Z)-3-aminoacrylate + an oxidized electron acceptor <=> AH2 + (Z)-3-aminoperacrylic acid  (intracellular)
   Genes: MetaCyc_GJ84_1067_MONOMER

146. MNXR57578_i, EC 4.1.99.19
   2 H(+) + 2-iminoacetate + 5'-deoxyadenosine + L-methionine zwitterion + 4-methylphenol + an oxidized electron acceptor <=> S-adenosyl-L-methionine + AH2 + L-tyrosine zwitterion  (intracellular)
   Genes: MetaCyc_GJ84_4219_MONOMER

147. formate:acceptor oxidoreductase (MNXR57340_i), EC 1.1.99.33
   H(+) + formate + an oxidized electron acceptor <=> CO(2) + AH2  (intracellular)
   Genes: MetaCyc_GJ84_4115_MONOMER

148. MNXR62777_i, EC 1.3.99.-
   H(+) + AH2 + N-methylmyosmine <=> (S)-nicotine + an oxidized electron acceptor  (intracellular)

149. MNXR62780_i
   H2O + an oxidized electron acceptor + 4-oxo-4-(pyridin-3-yl)butanoate <=> AH2 + 4-(6-hydroxypyridin-3-yl)-4-oxobutanoate  (intracellular)

150. MNXR62003_i, EC 1.1.99.13
   AH2 + 3'-ketolactose <=> an oxidized electron acceptor + alpha-lactose  (intracellular)

151. MNXR63289_i
   H(+) + 2-acetyllactate + an oxidized electron acceptor <=> CO(2) + butane-2,3-dione + AH2  (intracellular)

152. MNXR62255_i
   2 H(+) + ascorbate + an oxidized electron acceptor <=> AH2 + Ascorbate radical  (intracellular)

153. D-amino-acid:(acceptor) oxidoreductase (deaminating) (MNXR60369_i), EC 1.4.99.1
   H2O + a D-amino acid + an oxidized electron acceptor <=> H(+) + NH4(+) + AH2 + a 2-oxocarboxylate  (intracellular)
   Genes: MetaCyc_GJ84_1220_MONOMER

154. NADH:acceptor oxidoreductase (MNXR56309_i), EC 1.6.99.3, 1.6.99.5
   H(+) + NADH(2-) + an oxidized electron acceptor <=> AH2 + NAD(+)  (intracellular)
   Genes: MetaCyc_GJ84_2375_MONOMER or MetaCyc_GJ84_2376_MONOMER or MetaCyc_GJ84_2377_MONOMER or MetaCyc_GJ84_2378_MONOMER or MetaCyc_GJ84_2379_MONOMER or MetaCyc_GJ84_2381_MONOMER or MetaCyc_GJ84_2387_MONOMER or MetaCyc_GJ84_1159_MONOMER

155. ammonia:acceptor oxidoreductase (MNXR56715_i), EC 1.7.99.1
   AH2 + hydroxylamine <=> NH4(+) + H2O + an oxidized electron acceptor  (intracellular)
   Genes: MetaCyc_GJ84_922_MONOMER

156. MNXR62000_i
   pyruvate + AH2 <=> (S)-lactate + an oxidized electron acceptor  (intracellular)
   Genes: MetaCyc_GJ84_3807_MONOMER

157. MNXR62055_i, EC 1.14.-.-
   H2O + 3-demethylubiquinol-8 + an oxidized electron acceptor <=> 5-methoxy-2-methyl-3-octaprenylhydroquinone + AH2 + dioxygen  (intracellular)
   Genes: MetaCyc_GJ84_647_MONOMER

158. MNXR36762_i, EC 2.1.1.201
   H(+) + 5-methoxy-2-methyl-3-octaprenylhydroquinone + S-adenosyl-L-homocysteine <=> S-adenosyl-L-methionine + 6-methoxy-2-octaprenylhydroquinone  (intracellular)
   Genes: MetaCyc_GJ84_4052_MONOMER

159. MNXR36761_i, EC 1.14.13.-
   H2O + NADP(+) + 6-methoxy-2-octaprenylhydroquinone <=> H(+) + 2-methoxy-6-(all-trans-octaprenyl)phenol + dioxygen + NADPH  (intracellular)
   Genes: MetaCyc_GJ84_3057_MONOMER

160. superoxide:superoxide oxidoreductase (MNXR4893_i), EC 1.15.1.1
   2 H(+) + 2 superoxide <=> hydrogen peroxide + dioxygen  (intracellular)
   Genes: MetaCyc_GJ84_1716_MONOMER or MetaCyc_GJ84_1726_MONOMER or MetaCyc_GJ84_4131_MONOMER

161. MNXR24262_i, EC 1.1.3.-
   (R)-2-hydroxyglutarate + dioxygen <=> 2-oxoglutarate + hydrogen peroxide  (intracellular)
   Genes: MetaCyc_GJ84_2787_MONOMER

162. MNXR61625_i
   CoA + 2-oxoglutarate + NAD(+) <=> NADH(2-) + CO(2) + succinyl-CoA  (intracellular)
   Genes: MetaCyc_GJ84_704_MONOMER

163. MNXR62033_i, EC 5.4.99.2
   (R)-methylmalonyl-CoA <=> succinyl-CoA  (intracellular)
   Genes: MetaCyc_GJ84_3070_MONOMER

164. MNXR64196_i, EC 2.3.1.117
   H2O + (S)-2,3,4,5-tetrahydrodipicolinate(2-) + succinyl-CoA <=> CoA + L-2-succinylamino-6-oxoheptanedioate(3-)  (intracellular)
   Genes: MetaCyc_GJ84_167_MONOMER

165. MNXR63343_i, EC 2.3.1.109
   H(+) + N(2)-succinyl-L-ornithinate(1-) + CoA <=> L-ornithinium(1+) + succinyl-CoA  (intracellular)
   Genes: MetaCyc_GJ84_1827_MONOMER

166. MNXR61879_i, EC 2.3.1.109
   H(+) + CoA + N(2)-(3-carboxylatopropionyl)-L-arginine(1-) <=> L-argininium(1+) + succinyl-CoA  (intracellular)
   Genes: MetaCyc_GJ84_1827_MONOMER

167. MNXR61630_i, EC 2.8.3.5
   3-oxo monocarboxylic acid + succinyl-CoA <=> 3-oxo-fatty acyl-CoA(4-) + succinate(2-)  (intracellular)
   Genes: MetaCyc_GJ84_1508_MONOMER or MetaCyc_GJ84_1509_MONOMER

168. MNXR61995_i, EC 2.3.1.16
   CoA + 3-oxo-fatty acyl-CoA(4-) <=> acetyl-CoA(4-) + a 2,3,4-saturated fatty acyl CoA  (intracellular)
   Genes: MetaCyc_GJ84_1417_MONOMER or MetaCyc_GJ84_2444_MONOMER or MetaCyc_GJ84_4062_MONOMER

169. MNXR61858_i, EC 6.2.1.3
   diphosphate(3-) + AMP + a 2,3,4-saturated fatty acyl CoA <=> CoA + ATP + a 2,3,4-saturated fatty acid  (intracellular)
   Genes: MetaCyc_GJ84_1891_MONOMER

170. MNXR64144_i, EC 1.2.1.-
   H2O + fatty aldehyde + NAD(+) <=> 2 H(+) + NADH(2-) + a 2,3,4-saturated fatty acid  (intracellular)
   Genes: MetaCyc_GJ84_1342_MONOMER

171. MNXR64197_i, EC 3.1.2.2
   H2O + a 2,3,4-saturated fatty acyl CoA <=> H(+) + CoA + a 2,3,4-saturated fatty acid  (intracellular)

172. MNXR22324_i, EC 1.1.1.35
   H(+) + NADH(2-) + 3,22-dioxochol-4-en-24-oyl-CoA <=> NAD(+) + 22-hydroxy-3-oxochol-4-en-24-oyl-CoA  (intracellular)
   Genes: MetaCyc_GJ84_1506_MONOMER or MetaCyc_GJ84_2443_MONOMER or MetaCyc_GJ84_4063_MONOMER

173. RXN0-7024
   (-)-ureidoglycolate + NAD(+) <=> oxalurate + NADH(2-) + H(+)  (intracellular)

174. NADH:trimethylamine-N-oxide oxidoreductase (MNXR7315_i), EC 1.6.6.9, 1.7.2.3
   H2O + trimethylamine + NAD(+) <=> 2 H(+) + NADH(2-) + trimethylamine N-oxide  (intracellular)
   Genes: MetaCyc_GJ84_1977_MONOMER or MetaCyc_GJ84_1052_MONOMER or MetaCyc_GJ84_1976_MONOMER

175. R04049 (MNXR1516_i), EC 1.1.1.125
   H(+) + NADH(2-) + 3-dehydro-2-deoxy-D-gluconate <=> 2-deoxy-D-gluconate + NAD(+)  (intracellular)
   Genes: MetaCyc_GJ84_2982_MONOMER

176. MNXR63912_i, EC 1.6.5.3, 1.6.5.9
   H(+) + NADH(2-) + L-glutamine residue <=> an ubiquinol + NAD(+)  (intracellular)
   Genes: MetaCyc_GJ84_2375_MONOMER or MetaCyc_GJ84_2376_MONOMER or MetaCyc_GJ84_2377_MONOMER or MetaCyc_GJ84_2378_MONOMER or MetaCyc_GJ84_2379_MONOMER or MetaCyc_GJ84_2381_MONOMER or MetaCyc_GJ84_2387_MONOMER

177. MNXR64189_i, EC 1.3.5.1
   succinate(2-) + L-glutamine residue <=> an ubiquinol + fumarate(2-)  (intracellular)
   Genes: MetaCyc_GJ84_701_MONOMER

178. MNXR62271_i, EC 1.1.5.5
   ethanol + L-glutamine residue <=> an ubiquinol + acetaldehyde  (intracellular)
   Genes: MetaCyc_GJ84_2531_MONOMER or MetaCyc_GJ84_3194_MONOMER or MetaCyc_GJ84_4502_MONOMER

179. MNXR63906_i, EC 1.10.3.-
   4 H(+) + 2 H2O + 2 L-glutamine residue <=> 4 H(+) + 2 an ubiquinol + dioxygen  (intracellular)

180. MNXR61470_i, EC 1.5.5.1
   a reduced electron-transfer flavoprotein + L-glutamine residue <=> an ubiquinol + an oxidized electron-transfer flavoprotein  (intracellular)
   Genes: MetaCyc_GJ84_46_MONOMER

181. MNXR62587_i, EC 1.10.3.10, 1.10.3.11
   5 H(+) + 2 H2O + 2 L-glutamine residue <=> 5 H(+) + 2 an ubiquinol + dioxygen  (intracellular)
   Genes: MetaCyc_GJ84_1031_MONOMER or MetaCyc_GJ84_1032_MONOMER

182. MNXR63900_i, EC 1.1.5.3
   L-glutamine residue + sn-glycerol 3-phosphate(2-) <=> an ubiquinol + glycerone phosphate  (intracellular)
   Genes: MetaCyc_GJ84_2347_MONOMER

183. MNXR63948_i, EC 1.3.5.2, 1.3.99.11
   (S)-dihydroorotate + L-glutamine residue <=> an ubiquinol + orotate  (intracellular)
   Genes: MetaCyc_GJ84_996_MONOMER

184. MNXR62394_i, EC 1.2.5.1
   H2O + pyruvate + L-glutamine residue <=> CO(2) + an ubiquinol + acetate  (intracellular)
   Genes: MetaCyc_GJ84_920_MONOMER

185. MNXR62045_i, EC 1.6.5.3
   5 H(+) + NADH(2-) + L-glutamine residue <=> 4 H(+) + an ubiquinol + NAD(+)  (intracellular)
   Genes: MetaCyc_GJ84_2375_MONOMER or MetaCyc_GJ84_2376_MONOMER or MetaCyc_GJ84_2377_MONOMER or MetaCyc_GJ84_2378_MONOMER or MetaCyc_GJ84_2379_MONOMER or MetaCyc_GJ84_2381_MONOMER or MetaCyc_GJ84_2387_MONOMER or MetaCyc_GJ84_2380_MONOMER or MetaCyc_GJ84_2382_MONOMER or MetaCyc_GJ84_2383_MONOMER or MetaCyc_GJ84_2384_MONOMER or MetaCyc_GJ84_2385_MONOMER or MetaCyc_GJ84_2386_MONOMER

186. MNXR21696_i, EC 2.1.1.64
   H(+) + an ubiquinol + S-adenosyl-L-homocysteine <=> S-adenosyl-L-methionine + a demethylated ubiquinol  (intracellular)
   Genes: MetaCyc_GJ84_2337_MONOMER

187. S-adenosyl-L-methionine:fluoride adenosyltransferase (MNXR8095_i), EC 2.5.1.63
   5'-deoxy-5'-fluoroadenosine + L-methionine zwitterion <=> S-adenosyl-L-methionine + fluoride  (intracellular)

188. MNXR57399_i, EC 2.1.1.189
   H(+) + 5-methyluracil747 in 23S rRNA + S-adenosyl-L-homocysteine <=> uracil747 in 23S rRNA + S-adenosyl-L-methionine  (intracellular)
   Genes: MetaCyc_GJ84_2920_MONOMER

189. MNXR24845_i, EC 2.1.1.33
   S-adenosyl-L-homocysteine + N7-methylguanine46 in tRNA <=> guanine46 in tRNA + S-adenosyl-L-methionine  (intracellular)
   Genes: MetaCyc_GJ84_3126_MONOMER

190. MNXR57541_i, EC 2.1.1.221
   H(+) + S-adenosyl-L-homocysteine + N1-methylguanine9 in tRNA <=> guanine9 in tRNA + S-adenosyl-L-methionine  (intracellular)
   Genes: MetaCyc_GJ84_2758_MONOMER

191. MNXR57540_i, EC 2.1.1.228
   H(+) + S-adenosyl-L-homocysteine + N1-methylguanine37 in tRNA <=> guanine37 in tRNA + S-adenosyl-L-methionine  (intracellular)
   Genes: MetaCyc_GJ84_2758_MONOMER

192. MNXR61903_i, EC 2.1.1.80
   S-adenosyl-L-methionine + peptidyl-glutamate <=> a protein-L-glutamate--O5-methyl-ester + S-adenosyl-L-homocysteine  (intracellular)
   Genes: MetaCyc_GJ84_1988_MONOMER

193. MNXR62022_i, EC 3.1.1.61
   methanol + peptidyl-glutamate <=> a protein-L-glutamate--O5-methyl-ester + H2O  (intracellular)
   Genes: MetaCyc_GJ84_1987_MONOMER

194. MNXR6043_i, EC 2.1.1.107
   S-adenosyl-L-homocysteine + precorrin-2(7-) <=> S-adenosyl-L-methionine + precorrin-1(8-)  (intracellular)
   Genes: MetaCyc_GJ84_3542_MONOMER or MetaCyc_GJ84_4015_MONOMER

195. S-adenosyl-L-methionine:uroporphyrinogen-III C-methyltransferase (MNXR5475_i), EC 2.1.1.107
   H(+) + S-adenosyl-L-homocysteine + precorrin-1(8-) <=> S-adenosyl-L-methionine + uroporphyrinogen III(8-)  (intracellular)
   Genes: MetaCyc_GJ84_3542_MONOMER or MetaCyc_GJ84_4015_MONOMER

196. MNXR5286_i, EC 2.1.1.107
   H(+) + 2 S-adenosyl-L-homocysteine + precorrin-2(7-) <=> 2 S-adenosyl-L-methionine + uroporphyrinogen III(8-)  (intracellular)
   Genes: MetaCyc_GJ84_3542_MONOMER or MetaCyc_GJ84_4015_MONOMER

197. MNXR20781_i, EC 1.97.1.-
   S-adenosyl-L-methionine + an inactive ribonucleoside triphosphate reductase <=> an active ribonucleoside triphosphate reductase + 5'-deoxyadenosine + L-methionine zwitterion  (intracellular)
   Genes: MetaCyc_GJ84_4475_MONOMER

198. MNXR57577_i, EC 4.1.99.17
   3 H(+) + 5'-deoxyadenosine + formate + L-methionine zwitterion + 4-amino-2-methyl-5-phosphonatomethylpyrimidine(2-) + carbon monoxide <=> S-adenosyl-L-methionine + 5-amino-1-(5-phosphonato-D-ribosyl)imidazol-3-ium  (intracellular)
   Genes: MetaCyc_GJ84_4224_MONOMER

199. MNXR62408_i, EC 2.1.1.185
   H(+) + 2-O-methylguanosine2251 in 23S rRNA + S-adenosyl-L-homocysteine <=> guanosine2251 in 23S rRNA + S-adenosyl-L-methionine  (intracellular)
   Genes: MetaCyc_GJ84_4420_MONOMER

200. MNXR19361_i, EC 2.1.1.77
   H(+) + S-adenosyl-L-homocysteine + a protein L-β-isoaspartate α-methyl ester <=> S-adenosyl-L-methionine + a [protein]-L-β-isoaspartate  (intracellular)
   Genes: MetaCyc_GJ84_2876_MONOMER

201. S-Adenosyl-L-methionine:unsaturated-phospholipid methyltransferase (cyclizing) (MNXR19362_i), EC 2.1.1.79
   H(+) + S-adenosyl-L-homocysteine + a phospholipid cyclopropane fatty acid <=> a phospholipid olefinic fatty acid + S-adenosyl-L-methionine  (intracellular)
   Genes: MetaCyc_GJ84_1731_MONOMER

202. MNXR710_i, EC 2.1.1.163
   H(+) + S-adenosyl-L-homocysteine + menaquinol-8 <=> S-adenosyl-L-methionine + 2-demethylmenaquinol-8  (intracellular)
   Genes: MetaCyc_GJ84_4052_MONOMER

203. MNXR55224_i, EC 2.5.1.74
   H(+) + 1,4-dihydroxy-2-naphthoate + all-trans-Octaprenyl diphosphate <=> diphosphate(3-) + CO(2) + 2-demethylmenaquinol-8  (intracellular)
   Genes: MetaCyc_GJ84_4152_MONOMER

204. MNXR20389_i, EC 1.4.4.2
   glycine + a [glycine-cleavage complex H protein] N6-lipoyl-L-lysine <=> a [glycine-cleavage complex H protein] N6-aminomethyldihydrolipoyl-L-lysine + CO(2)  (intracellular)
   Genes: MetaCyc_GJ84_3053_MONOMER

205. MNXR20390_i, EC 2.1.2.10
   a [glycine-cleavage complex H protein] N6-aminomethyldihydrolipoyl-L-lysine + (6S)-5,6,7,8-tetrahydrofolate <=> a [glycine-cleavage complex H protein] N6-dihydrolipoyl-L-lysine + NH4(+) + (6R)-5,10-methylenetetrahydrofolate  (intracellular)
   Genes: MetaCyc_GJ84_3055_MONOMER

206. MNXR23378_i, EC 1.8.1.4
   H(+) + NADH(2-) + a [glycine-cleavage complex H protein] N6-lipoyl-L-lysine <=> a [glycine-cleavage complex H protein] N6-dihydrolipoyl-L-lysine + NAD(+)  (intracellular)

207. (S)-Propane-1,2-diol:NAD+ oxidoreductase (MNXR645_i), EC 1.1.1.77
   H(+) + NADH(2-) + (S)-lactaldehyde <=> (S)-propane-1,2-diol + NAD(+)  (intracellular)
   Genes: MetaCyc_GJ84_2935_MONOMER

208. L-iditol:NAD+ 2-oxidoreductase (MNXR10015_i), EC 1.1.1.14
   H(+) + NADH(2-) + L-sorbopyranose <=> L-iditol + NAD(+)  (intracellular)
   Genes: MetaCyc_GJ84_1856_MONOMER

209. MNXR21907_i, EC 1.1.1.14
   H(+) + NADH(2-) + keto-D-fructose <=> D-glucitol + NAD(+)  (intracellular)
   Genes: MetaCyc_GJ84_1856_MONOMER

210. (R)-Propane-1,2-diol:NAD+ oxidoreductase (MNXR30684_i), EC 1.1.1.21, 1.1.1.77
   H(+) + NADH(2-) + (R)-lactaldehyde <=> NAD(+) + (R)-propane-1,2-diol  (intracellular)
   Genes: MetaCyc_GJ84_2935_MONOMER

211. Dihydrolipoamide:NAD+ oxidoreductase (MNXR55548_i), EC 1.8.1.4
   H(+) + NADH(2-) + lipoamide <=> (R)-dihydrolipoamide + NAD(+)  (intracellular)
   Genes: MetaCyc_GJ84_119_MONOMER

212. MNXR55828_i, EC 2.3.1.12
   (R)-dihydrolipoamide + acetyl-CoA(4-) <=> CoA + S-acetyldihydrolipoamide  (intracellular)
   Genes: MetaCyc_GJ84_118_MONOMER

213. MNXR61473_i, EC 1.8.1.4
   H(+) + NADH(2-) + a [lipoyl-carrier protein] N6-lipoyl-L-lysine <=> a [lipoyl-carrier protein] N6-dihydrolipoyl-L-lysine + NAD(+)  (intracellular)
   Genes: MetaCyc_GJ84_119_MONOMER

214. MNXR22918_i, EC 1.8.1.4
   H(+) + NADH(2-) + an [apo BCAA dehydrogenase E2 protein] N6-lipoyl-L-lysine <=> an [apo BCAA dehydrogenase E2 protein] N6-dihydrolipoyl-L-lysine + NAD(+)  (intracellular)

215. MNXR24110_i, EC 1.8.1.4
   H(+) + NADH(2-) + a [pyruvate dehydrogenase E2 protein] N6-lipoyl-L-lysine <=> a [pyruvate dehydrogenase E2 protein] N6-dihydrolipoyl-L-lysine + NAD(+)  (intracellular)
   Genes: MetaCyc_GJ84_920_MONOMER

216. MNXR24111_i, EC 2.3.1.12
   CoA + a [pyruvate dehydrogenase E2 protein] N6-S-acetyldihydrolipoyl-L-lysine <=> a [pyruvate dehydrogenase E2 protein] N6-dihydrolipoyl-L-lysine + acetyl-CoA(4-)  (intracellular)
   Genes: MetaCyc_GJ84_920_MONOMER or MetaCyc_GJ84_118_MONOMER

217. MNXR37180_i, EC 2.3.1.79
   CoA + 1-O-acetylmaltose <=> acetyl-CoA(4-) + beta-maltose  (intracellular)
   Genes: MetaCyc_GJ84_463_MONOMER

218. MNXR39720_i, EC 3.2.1.20
   H2O + alpha-maltotriose <=> beta-maltose + alpha-D-glucose  (intracellular)
   Genes: MetaCyc_GJ84_4098_MONOMER or MetaCyc_GJ84_402_MONOMER or MetaCyc_GJ84_3857_MONOMER

219. MNXR61672_i, EC 3.2.1.1
   starch + H2O <=> glucose + beta-maltose  (intracellular)
   Genes: MetaCyc_GJ84_2033_MONOMER or MetaCyc_GJ84_2784_MONOMER or MetaCyc_GJ84_3767_MONOMER

220. MNXR39730_i, EC 2.4.1.25
   beta-D-glucose + alpha-maltotetraose <=> alpha-maltotriose + beta-maltose  (intracellular)
   Genes: MetaCyc_GJ84_3593_MONOMER

221. MNXR62566_i, EC 2.4.1.25
   linear maltodextrin + alpha-D-glucose <=> linear maltodextrin + beta-maltose  (intracellular)
   Genes: MetaCyc_GJ84_3593_MONOMER

222. MNXR61910_i, EC 3.2.1.54
   H2O + cyclomaltodextrin <=> linear maltodextrin  (intracellular)
   Genes: MetaCyc_GJ84_1948_MONOMER

223. 1,4-alpha-D-Glucan:orthophosphate alpha-D-glucosyltransferase (MNXR59286_i), EC 2.4.1.1
   linear maltodextrin + phosphate <=> linear maltodextrin + alpha-D-glucose 1-phosphate(2-)  (intracellular)
   Genes: MetaCyc_GJ84_1358_MONOMER or MetaCyc_GJ84_3594_MONOMER or MetaCyc_GJ84_3607_MONOMER

224. MNXR37313_i
   beta-D-glucose 1-phosphate(2-) <=> alpha-D-glucose 1-phosphate(2-)  (intracellular)

225. MNXR37629_i, EC 2.4.1.1
   a long-linear glucan + phosphate <=> a long-linear glucan + alpha-D-glucose 1-phosphate(2-)  (intracellular)
   Genes: MetaCyc_GJ84_1358_MONOMER or MetaCyc_GJ84_3594_MONOMER or MetaCyc_GJ84_3607_MONOMER

226. MNXR22480_i, EC 3.2.1.1
   H2O + a long-linear glucan <=> a short glucan  (intracellular)
   Genes: MetaCyc_GJ84_2033_MONOMER or MetaCyc_GJ84_2784_MONOMER or MetaCyc_GJ84_3767_MONOMER

227. MNXR22483_i, EC 2.4.1.25
   a long-linear glucan + alpha-D-glucose <=> a short glucan  (intracellular)
   Genes: MetaCyc_GJ84_3593_MONOMER

228. MNXR37145_i, EC 2.4.1.1
   alpha-maltotetraose + alpha-D-glucose 1-phosphate(2-) <=> glycogen + phosphate  (intracellular)
   Genes: MetaCyc_GJ84_1358_MONOMER or MetaCyc_GJ84_3594_MONOMER or MetaCyc_GJ84_3607_MONOMER

229. MNXR22897_i, EC 2.4.1.18
   glycogen <=> a glucosylated glycogenin  (intracellular)
   Genes: MetaCyc_GJ84_3611_MONOMER

230. MNXR61970_i, EC 2.4.1.18
   alpha-D-glucose <=> glycogen  (intracellular)
   Genes: MetaCyc_GJ84_3611_MONOMER

231. MNXR61973_i, EC 2.4.1.1
   limit dextrin + alpha-D-glucose 1-phosphate(2-) <=> glycogen + phosphate  (intracellular)
   Genes: MetaCyc_GJ84_1358_MONOMER or MetaCyc_GJ84_3594_MONOMER or MetaCyc_GJ84_3607_MONOMER

232. MNXR37839_i, EC 2.4.1.1
   alpha-D-glucose 1-phosphate(2-) <=> a debranched limit dextrin + phosphate  (intracellular)
   Genes: MetaCyc_GJ84_1358_MONOMER or MetaCyc_GJ84_3594_MONOMER or MetaCyc_GJ84_3607_MONOMER

233. MNXR19762_i, EC 3.2.1.33
   beta-D-glucose + a debranched limit dextrin <=> a limit dextrin with short branches + H2O  (intracellular)

234. MNXR63669_i, EC 2.4.1.25
   limit dextrin <=> a limit dextrin with short branches  (intracellular)
   Genes: MetaCyc_GJ84_3593_MONOMER

235. MNXR63884_i, EC 3.2.1.33
   H2O + limit dextrin <=> alpha-maltotetraose + a debranched limit dextrin  (intracellular)
   Genes: MetaCyc_GJ84_3610_MONOMER

236. MNXR39737_i, EC 2.4.1.1
   alpha-maltotriose + alpha-D-glucose 1-phosphate(2-) <=> alpha-maltotetraose + phosphate  (intracellular)
   Genes: MetaCyc_GJ84_1358_MONOMER or MetaCyc_GJ84_3594_MONOMER or MetaCyc_GJ84_3607_MONOMER

237. MNXR37560_i, EC 2.4.1.1
   a linear malto-oligosaccharide + phosphate <=> a linear malto-oligosaccharide + alpha-D-glucose 1-phosphate(2-)  (intracellular)
   Genes: MetaCyc_GJ84_1358_MONOMER or MetaCyc_GJ84_3594_MONOMER or MetaCyc_GJ84_3607_MONOMER

238. MNXR63885_i, EC 2.4.1.1
   phosphate + alpha-D-glucose <=> alpha-D-glucose 1-phosphate(2-) + alpha-D-glucose  (intracellular)
   Genes: MetaCyc_GJ84_1358_MONOMER or MetaCyc_GJ84_3594_MONOMER or MetaCyc_GJ84_3607_MONOMER

239. MNXR62020_i, EC 3.2.1.20
   H2O + alpha-D-glucose <=> alpha-D-glucose + alpha-D-glucose  (intracellular)
   Genes: MetaCyc_GJ84_4098_MONOMER or MetaCyc_GJ84_402_MONOMER or MetaCyc_GJ84_3857_MONOMER

240. MNXR14493_i, EC 3.2.1.107, 3.2.1.20, 3.2.1.22, 3.2.1.48, 3.2.1.84
   H2O + alpha-maltose <=> 2 alpha-D-glucose  (intracellular)
   Genes: MetaCyc_GJ84_4098_MONOMER or MetaCyc_GJ84_402_MONOMER or MetaCyc_GJ84_3857_MONOMER

241. MNXR61869_i, EC 3.2.1.1
   H2O + alpha-D-glucose <=> alpha-maltopentaose + alpha-D-glucose  (intracellular)
   Genes: MetaCyc_GJ84_2033_MONOMER or MetaCyc_GJ84_2784_MONOMER or MetaCyc_GJ84_3767_MONOMER

242. MNXR61734_i, EC 3.2.1.1, 3.2.1.98
   H2O + alpha-D-glucose <=> alpha-maltohexaose + alpha-D-glucose  (intracellular)
   Genes: MetaCyc_GJ84_2033_MONOMER or MetaCyc_GJ84_2784_MONOMER or MetaCyc_GJ84_3767_MONOMER

243. MNXR13851_i, EC 3.2.1.28
   beta-D-glucose + alpha-D-glucose <=> alpha,alpha-trehalose + H2O  (intracellular)
   Genes: MetaCyc_GJ84_1228_MONOMER or MetaCyc_GJ84_3699_MONOMER

244. MNXR63373_i, EC 2.4.1.18
   alpha-D-glucose <=> starch  (intracellular)
   Genes: MetaCyc_GJ84_3611_MONOMER

245. MNXR22478_i, EC 3.2.1.1
   starch + H2O <=> a large-branched glucan  (intracellular)
   Genes: MetaCyc_GJ84_2033_MONOMER or MetaCyc_GJ84_2784_MONOMER or MetaCyc_GJ84_3767_MONOMER

246. MNXR61972_i, EC 2.4.1.21
   ADP + alpha-D-glucose <=> ADP-D-glucose + alpha-D-glucose  (intracellular)
   Genes: MetaCyc_GJ84_3608_MONOMER

247. D-Glucose-1-phosphate phosphohydrolase (MNXR33042_i), EC 3.1.3.10
   H2O + alpha-D-glucose 1-phosphate(2-) <=> D-glucopyranose + phosphate  (intracellular)
   Genes: MetaCyc_GJ84_1058_MONOMER

248. MNXR61962_i, EC 5.3.1.5
   D-glucopyranose <=> keto-D-fructose  (intracellular)
   Genes: MetaCyc_GJ84_3760_MONOMER

249. MNXR24215_i, EC 3.1.3.-
   H2O + D-fructofuranose 1-phosphate(2-) <=> keto-D-fructose + phosphate  (intracellular)
   Genes: MetaCyc_GJ84_2817_MONOMER

250. MNXR37417_i, EC 2.7.1.4
   H(+) + ADP + beta-D-fructofuranose 6-phosphate(2-) <=> keto-D-fructose + ATP  (intracellular)
   Genes: MetaCyc_GJ84_393_MONOMER or MetaCyc_GJ84_2453_MONOMER

251. MNXR61950_i, EC 2.7.1.69
   H2O + a [protein]-L-histidine + D-fructofuranose 1-phosphate(2-) <=> keto-D-fructose + 3'-phospho-L-histidine  (intracellular)
   Genes: MetaCyc_GJ84_661_MONOMER or MetaCyc_GJ84_709_MONOMER or MetaCyc_GJ84_1151_MONOMER or MetaCyc_GJ84_1567_MONOMER or MetaCyc_GJ84_1568_MONOMER or MetaCyc_GJ84_1690_MONOMER or MetaCyc_GJ84_1816_MONOMER or MetaCyc_GJ84_1817_MONOMER or MetaCyc_GJ84_1818_MONOMER or MetaCyc_GJ84_1903_MONOMER or MetaCyc_GJ84_2195_MONOMER or MetaCyc_GJ84_2196_MONOMER or MetaCyc_GJ84_2275_MONOMER or MetaCyc_GJ84_2452_MONOMER or MetaCyc_GJ84_2505_MONOMER or MetaCyc_GJ84_2829_MONOMER or MetaCyc_GJ84_2830_MONOMER or MetaCyc_GJ84_2841_MONOMER or MetaCyc_GJ84_3091_MONOMER or MetaCyc_GJ84_3099_MONOMER or MetaCyc_GJ84_3318_MONOMER or MetaCyc_GJ84_3321_MONOMER or MetaCyc_GJ84_3325_MONOMER or MetaCyc_GJ84_3326_MONOMER or MetaCyc_GJ84_3327_MONOMER or MetaCyc_GJ84_3392_MONOMER or MetaCyc_GJ84_3798_MONOMER or MetaCyc_GJ84_3889_MONOMER or MetaCyc_GJ84_3930_MONOMER or MetaCyc_GJ84_4178_MONOMER or MetaCyc_GJ84_4434_MONOMER or MetaCyc_GJ84_4435_MONOMER

252. MNXR62005_i, EC 2.7.1.69
   3'-phospho-L-histidine + alpha-lactose <=> lactose 6-phosphate + a [protein]-L-histidine  (intracellular)
   Genes: MetaCyc_GJ84_661_MONOMER or MetaCyc_GJ84_709_MONOMER or MetaCyc_GJ84_1151_MONOMER or MetaCyc_GJ84_1567_MONOMER or MetaCyc_GJ84_1568_MONOMER or MetaCyc_GJ84_1690_MONOMER or MetaCyc_GJ84_1816_MONOMER or MetaCyc_GJ84_1817_MONOMER or MetaCyc_GJ84_1818_MONOMER or MetaCyc_GJ84_1903_MONOMER or MetaCyc_GJ84_2195_MONOMER or MetaCyc_GJ84_2196_MONOMER or MetaCyc_GJ84_2275_MONOMER or MetaCyc_GJ84_2452_MONOMER or MetaCyc_GJ84_2505_MONOMER or MetaCyc_GJ84_2829_MONOMER or MetaCyc_GJ84_2830_MONOMER or MetaCyc_GJ84_2841_MONOMER or MetaCyc_GJ84_3091_MONOMER or MetaCyc_GJ84_3099_MONOMER or MetaCyc_GJ84_3318_MONOMER or MetaCyc_GJ84_3321_MONOMER or MetaCyc_GJ84_3325_MONOMER or MetaCyc_GJ84_3326_MONOMER or MetaCyc_GJ84_3327_MONOMER or MetaCyc_GJ84_3392_MONOMER or MetaCyc_GJ84_3798_MONOMER or MetaCyc_GJ84_3889_MONOMER or MetaCyc_GJ84_3930_MONOMER or MetaCyc_GJ84_4178_MONOMER or MetaCyc_GJ84_4434_MONOMER or MetaCyc_GJ84_4435_MONOMER

253. MNXR61610_i, EC 2.7.1.69
   sucrose + 3'-phospho-L-histidine <=> a [protein]-L-histidine + sugar phosphate  (intracellular)
   Genes: MetaCyc_GJ84_661_MONOMER or MetaCyc_GJ84_709_MONOMER or MetaCyc_GJ84_1151_MONOMER or MetaCyc_GJ84_1567_MONOMER or MetaCyc_GJ84_1568_MONOMER or MetaCyc_GJ84_1690_MONOMER or MetaCyc_GJ84_1816_MONOMER or MetaCyc_GJ84_1817_MONOMER or MetaCyc_GJ84_1818_MONOMER or MetaCyc_GJ84_1903_MONOMER or MetaCyc_GJ84_2195_MONOMER or MetaCyc_GJ84_2196_MONOMER or MetaCyc_GJ84_2275_MONOMER or MetaCyc_GJ84_2452_MONOMER or MetaCyc_GJ84_2505_MONOMER or MetaCyc_GJ84_2829_MONOMER or MetaCyc_GJ84_2830_MONOMER or MetaCyc_GJ84_2841_MONOMER or MetaCyc_GJ84_3091_MONOMER or MetaCyc_GJ84_3099_MONOMER or MetaCyc_GJ84_3318_MONOMER or MetaCyc_GJ84_3321_MONOMER or MetaCyc_GJ84_3325_MONOMER or MetaCyc_GJ84_3326_MONOMER or MetaCyc_GJ84_3327_MONOMER or MetaCyc_GJ84_3392_MONOMER or MetaCyc_GJ84_3798_MONOMER or MetaCyc_GJ84_3889_MONOMER or MetaCyc_GJ84_3930_MONOMER or MetaCyc_GJ84_4178_MONOMER or MetaCyc_GJ84_4434_MONOMER or MetaCyc_GJ84_4435_MONOMER

254. MNXR61613_i, EC 2.7.3.9
   pyruvate + 3'-phospho-L-histidine <=> a [protein]-L-histidine + phosphoenolpyruvate  (intracellular)
   Genes: MetaCyc_GJ84_2504_MONOMER or MetaCyc_GJ84_2967_MONOMER or MetaCyc_GJ84_4173_MONOMER

255. Phosphoenolpyruvate:glycerone phosphotransferase (MNXR1539_i), EC 2.7.1.121
   pyruvate + glycerone phosphate <=> glycerone + phosphoenolpyruvate  (intracellular)
   Genes: MetaCyc_GJ84_1229_MONOMER or MetaCyc_GJ84_1230_MONOMER or MetaCyc_GJ84_1231_MONOMER

256. MNXR37937_i, EC 4.1.2.-
   glycerone + D-glyceraldehyde 3-phosphate <=> beta-D-fructofuranose 6-phosphate(2-)  (intracellular)
   Genes: MetaCyc_GJ84_873_MONOMER or MetaCyc_GJ84_4172_MONOMER

257. MNXR37190_i, EC 1.1.1.17
   H(+) + NADH(2-) + beta-D-fructofuranose 6-phosphate(2-) <=> NAD(+) + D-mannitol 1-phosphate  (intracellular)
   Genes: MetaCyc_GJ84_3799_MONOMER

258. MNXR22917_i, EC 1.8.1.4
   H(+) + NADH(2-) + a [2-oxoglutarate dehydrogenase E2 protein] N6-lipoyl-L-lysine <=> a [2-oxoglutarate dehydrogenase E2 protein] N6-dihydrolipoyl-L-lysine + NAD(+)  (intracellular)

259. MNXR63852_i, EC 2.3.1.61
   H(+) + a [2-oxoglutarate dehydrogenase E2 protein] N6-dihydrolipoyl-L-lysine + succinyl-CoA <=> CoA + a [2-oxoglutarate dehydrogenase E2 protein] N6-S-succinyldihydrolipoyl-L-lysine  (intracellular)
   Genes: MetaCyc_GJ84_704_MONOMER

260. MNXR19607_i, EC 1.2.4.2
   2 H(+) + a [2-oxoglutarate dehydrogenase E2 protein] N6-lipoyl-L-lysine + 2-oxoglutarate <=> a [2-oxoglutarate dehydrogenase E2 protein] N6-S-succinyldihydrolipoyl-L-lysine + CO(2)  (intracellular)
   Genes: MetaCyc_GJ84_703_MONOMER